One subsystem of Path2Models BMID000000142205, a genome-scale metabolic model of Chlamydia trachomatis L2b/795: 4 reactions and 5 genes.
The model assigns no subsystems; reactions are grouped by the KEGG pathway of their KEGG reaction, so a group may be only a fragment of its pathway. Arrows are two-way because the pipeline did not curate directions.

- 2 5'-deoxyadenosine + 2 L-methionine zwitterion + Lipoyl-[acp] ⇌ 2 S-adenosyl-L-methionine + 2 a sulfur acceptor + octanoyl-[acyl-carrier protein] in the intracellular. octanoyl-[acp]:sulfur sulfurtransferase (EC 2.8.1.8), encoded by L2B795_00586.
- 2 5'-deoxyadenosine + 2 L-methionine zwitterion + a [lipoyl-carrier protein] N6-lipoyl-L-lysine ⇌ 2 S-adenosyl-L-methionine + Protein N6-(octanoyl)lysine + 2 a sulfur acceptor in the intracellular. protein N6-(octanoyl)lysine:sulfur sulfurtransferase (EC 2.8.1.8), encoded by L2B795_00586.
- AMP + a [lipoyl-carrier protein] N6-lipoyl-L-lysine ⇌ lipoyl-AMP(1-) + apoprotein in the intracellular. R07771 (EC 2.7.7.63), encoded by L2B795_00291 or L2B795_00525.
- H(+) + lipoate + ATP ⇌ diphosphate(3-) + lipoyl-AMP(1-) in the intracellular. ATP:lipoate adenylyltransferase (EC 2.7.7.63), encoded by L2B795_00291 or L2B795_00525 or MetaCyc_GJU4_299_MONOMER or MetaCyc_GJU4_530_MONOMER.

Genes: L2B795_00586, L2B795_00291, L2B795_00525, MetaCyc_GJU4_299_MONOMER, MetaCyc_GJU4_530_MONOMER

Subsystem: Lipoic acid metabolism